One subsystem of AGORA2 Enterococcus faecalis RMC65, a genome-scale metabolic model of Enterococcus faecalis RMC65, version 2.01: 24 reactions and 11 genes.

1. Chorismate pyruvate lyase, EC 4.1.3.40
   chorismate => 4-hydroxybenzoate + Pyruvate  (cytosol)

2. Hydroxybenzoate octaprenyltransferase, EC 2.5.1.39
   4-hydroxybenzoate + all-trans-Octaprenyl diphosphate => 3-Octaprenyl-4-hydroxybenzoate + Diphosphate  (cytosol)

3. Octaprenyl-hydroxybenzoate decarboxylase, EC 4.1.1.-
   3-Octaprenyl-4-hydroxybenzoate + H+ => 2-Octaprenylphenol + CO2  (cytosol)

4. 2-Octaprenylphenol hydroxylase (anaerobic)
   2-Octaprenylphenol + 2 ATP + 3 H2O + NAD+ => 2-Octaprenyl-6-hydroxyphenol + 2 ADP + 3 H+ + NADH + 2 phosphate  (cytosol)

5. 2-octaprenyl-6-hydroxyphenol methylase, EC 2.1.1.222, 2.1.1.64
   2-Octaprenyl-6-hydroxyphenol + S-Adenosyl-L-methionine => 2-Octaprenyl-6-methoxyphenol + S-Adenosyl-L-homocysteine + H+  (cytosol)

6. 2-octaprenyl-6-methoxyphenol hydroxylase (anaerobic), EC 1.14.13.-
   2-Octaprenyl-6-methoxyphenol + 2 ATP + 3 H2O + NAD+ => 2-Octaprenyl-6-methoxy-1,4-benzoquinol + 2 ADP + 3 H+ + NADH + 2 phosphate  (cytosol)

7. 2-Octaprenyl-6-methoxy-benzoquinol methylase, EC 2.1.1.201
   2-Octaprenyl-6-methoxy-1,4-benzoquinol + S-Adenosyl-L-methionine => 2-Octaprenyl-3-methyl-6-methoxy- 1,4-benzoquinol + S-Adenosyl-L-homocysteine + H+  (cytosol)

8. 2-Octaprenyl-3-methyl-6-methoxy-1,4-benzoquinol hydroxylase (anaerobic), EC 1.14.13.-
   2-Octaprenyl-3-methyl-6-methoxy- 1,4-benzoquinol + 2 ATP + 3 H2O + NAD+ => 2-Octaprenyl-3-methyl-5-hydroxy-6-methoxy-1,4-benzoquinol + 2 ADP + 3 H+ + NADH + 2 phosphate  (cytosol)

9. 3-Dimethylubiquinonol 3-methyltransferase, EC 2.1.1.64
   2-Octaprenyl-3-methyl-5-hydroxy-6-methoxy-1,4-benzoquinol + S-Adenosyl-L-methionine => S-Adenosyl-L-homocysteine + H+ + Ubiquinol-8  (cytosol)

10. S-adenosylmethione,2-demthylmenaquinone methyltransferase (menaquinone 7)
   S-Adenosyl-L-homocysteine + Menaquinol 7 + NADP+ => 2-Demethylmenaquinone 7 + S-Adenosyl-L-methionine + NADPH  (cytosol)

11. 1,4-dihydroxy-2-naphthoate polyprenyltransferase, EC 2.5.1.74
   2-Demethylmenaquinone 7 + CO2 + NADH + Diphosphate => 1,4-Dihydroxy-2-naphthoate + all-trans-Heptaprenyl diphosphate + NAD+  (cytosol)

12. 1,4-dihydroxy-2-naphthoate octaprenyltransferase
   1,4-Dihydroxy-2-naphthoate + all-trans-Octaprenyl diphosphate => 2-Demethylmenaquinone 8 + CO2 + H+ + Diphosphate  (cytosol)
   Genes: 1169308.3.1795.peg or 1169308.3.2796.peg

13. S-adenosylmethione:2-demthylmenaquinone methyltransferase (menaquinone 8)
   2-Demethylmenaquinone 8 + S-Adenosyl-L-methionine <=> S-Adenosyl-L-homocysteine + H+ + Menaquinone 8  (cytosol)

14. 1,4-dihydroxy-2-naphthoate octaprenyltransferase, EC 2.5.1.74
   1,4-Dihydroxy-2-naphthoate + H+ + all-trans-Octaprenyl diphosphate => 2-Demethylmenaquinol 8 + CO2 + Diphosphate  (cytosol)

15. S-adenosylmethione:2-demthylmenaquinole methyltransferase (menaquinone 8), EC 2.1.1.163
   2-Demethylmenaquinol 8 + S-Adenosyl-L-methionine => S-Adenosyl-L-homocysteine + H+ + Menaquinol 8  (cytosol)

16. 2 succinyl 6 hydroxy 2 4 cyclohexadiene 1 carboxylate synthase, EC 4.2.99.20, 2.2.1.9
   2-Oxoglutarate + H+ + Isochorismate <=> 2-Succinyl-6-hydroxy-2,4-cyclohexadiene-1-carboxylate + CO2 + Pyruvate  (cytosol)

17. O-succinylbenzoate-CoA synthase, EC 4.2.1.-
   2-Succinyl-6-hydroxy-2,4-cyclohexadiene-1-carboxylate => H2O + o-Succinylbenzoate  (cytosol)
   Genes: 1169308.3.385.peg or 1169308.3.709.peg

18. o-succinylbenzoate-CoA ligase, EC 6.2.1.26
   ATP + CoA + o-Succinylbenzoate => AMP + Diphosphate + O-Succinylbenzoyl-CoA  (cytosol)
   Genes: 1169308.3.381.peg

19. 1,4-dihydroxy-2-naphthoyl-CoA synthase
   H+ + O-Succinylbenzoyl-CoA => 1,4-Dihydroxy-2-naphthoyl-CoA + H2O  (cytosol)
   Genes: WOM_RS05330

20. 1,4-dihydroxy-2-naphthoyl-CoA hydrolase
   1,4-Dihydroxy-2-naphthoyl-CoA + H2O => CoA + 1,4-Dihydroxy-2-naphthoate + H+  (cytosol)
   Genes: 1169308.3.379.peg

21. naphthoate synthase, EC 4.1.3.36
   O-Succinylbenzoyl-CoA => CoA + 1,4-Dihydroxy-2-naphthoate  (cytosol)
   Genes: 1169308.3.380.peg

22. isochorismate synthase, EC 5.4.99.6
   chorismate <=> Isochorismate  (cytosol)
   Genes: 1169308.3.382.peg

23. 2-succinyl-5-enolpyruvyl-6-hydroxy-3-cyclohexene-1-carboxylic-acid synthase, EC 2.2.1.9
   2-Oxoglutarate + H+ + Isochorismate => 2-Succinyl-5-enolpyruvyl-6-hydroxy-3-cyclohexene-1-carboxylate + CO2  (cytosol)
   Genes: 1169308.3.383.peg

24. 2-succinyl-6-hydroxy-2,4-cyclohexadiene-1-carboxylate synthase, EC 4.2.99.20
   2-Succinyl-5-enolpyruvyl-6-hydroxy-3-cyclohexene-1-carboxylate => 2-Succinyl-6-hydroxy-2,4-cyclohexadiene-1-carboxylate + Pyruvate  (cytosol)
   Genes: 1169308.3.384.peg

Genes: 1169308.3.1795.peg, 1169308.3.2796.peg, WOM_RS05330, 1169308.3.382.peg, 1169308.3.379.peg, 1169308.3.380.peg, 1169308.3.383.peg, 1169308.3.384.peg, 1169308.3.381.peg, 1169308.3.385.peg, 1169308.3.709.peg

Subsystem: Ubiquinone and other terpenoid-quinone biosynthesis